Pentose phosphate pathway in Neisseria gonorrhoeae FA 1090
Subsystem of Neisseria gonorrhoeae FA 1090 SEED model (ModelSEED/ProjectNotebooks), a genome-scale metabolic model of Neisseria gonorrhoeae FA 1090. It holds 5 reactions and 4 genes.

- Glyceraldehyde3-phosphate + Sedoheptulose7-phosphate <=> D-fructose-6-phosphate + D-Erythrose4-phosphate in the cytosol. Sedoheptulose-7-phosphate:D-glyceraldehyde-3-phosphate (EC 2.2.1.2), encoded by peg.1716.
- D-fructose-6-phosphate + Glyceraldehyde3-phosphate <=> D-Xylulose5-phosphate + D-Erythrose4-phosphate in the cytosol. D-Fructose 6-phosphate:D-glyceraldehyde-3-phosphate glycolaldehyde (EC 2.2.1.1), encoded by peg.1215.
- D-Ribulose5-phosphate <=> D-Xylulose5-phosphate in the cytosol. D-Ribulose-5-phosphate 3-epimerase (EC 5.1.3.1), encoded by peg.876.
- Glyceraldehyde3-phosphate + Sedoheptulose7-phosphate <=> ribose-5-phosphate + D-Xylulose5-phosphate in the cytosol. Sedoheptulose-7-phosphate:D-glyceraldehyde-3-phosphate (EC 2.2.1.1), encoded by peg.1215.
- NADP + beta-D-Glucose 6-phosphate <=> NADPH + H+ + 6-phospho-D-glucono-1-5-lactone in the cytosol. beta-D-Glucose-6-phosphate:NADP+ 1-oxoreductase (EC 1.1.1.49), encoded by peg.744.

Genes: peg.1215, peg.1716, peg.876, peg.744